xanthine and xanthosine salvage in an organism or community that the file does not name
Subsystem of Caccosoma_faecigallinarum_corn_gapFilled_adapted (ParkinsonLab/Chicken_microbiome), a genome-scale metabolic model of an organism or community that the file does not name. It holds 12 reactions and 3 genes.

1. Adenosine:phosphate alpha-D-ribosyltransferase (rxn01138_c0), EC 2.4.2.1
   Phosphate + Adenosine <=> Adenine + Ribose 1-phosphate  (cytosol)
   Genes: k141_161_36099_36797

2. Deoxyadenosine:orthophosphate ribosyltransferase (rxn01859_c0), EC 2.4.2.1
   Phosphate + Deoxyadenosine <=> Adenine + deoxyribose-1-phosphate  (cytosol)
   Genes: k141_161_36099_36797

3. Deoxyguanosine:orthophosphate ribosyltransferase (rxn01446_c0), EC 2.4.2.2, 2.4.2.4
   Phosphate + Deoxyguanosine <=> Guanine + deoxyribose-1-phosphate  (cytosol)
   Genes: k141_161_36099_36797 or k141_215_21885_23042

4. GMP:diphosphate 5-phospho-alpha-D-ribosyltransferase (rxn00915_c0), EC 2.4.2.7
   PRPP + Guanine => H+ + PPi + GMP  (cytosol)
   Genes: k141_203_27699_27190

5. guanosine:phosphate alpha-D-ribosyltransferase (rxn01548_c0), EC 2.4.2.1
   Phosphate + Guanosine <=> Ribose 1-phosphate + Guanine  (cytosol)
   Genes: k141_161_36099_36797

6. inosine:phosphate alpha-D-ribosyltransferase (rxn01358_c0), EC 2.4.2.1
   Phosphate + Inosine <=> Ribose 1-phosphate + HYXN  (cytosol)
   Genes: k141_161_36099_36797

7. Deoxyinosine:orthophosphate ribosyltransferase (rxn01985_c0), EC 2.4.2.2, 2.4.2.4
   Phosphate + Deoxyinosine <=> deoxyribose-1-phosphate + HYXN  (cytosol)
   Genes: k141_161_36099_36797 or k141_215_21885_23042

8. deoxyuridine:orthophosphate 2-deoxy-D-ribosyltransferase (rxn01799_c0), EC 2.4.2.2, 2.4.2.4
   Phosphate + Deoxyuridine <=> Uracil + deoxyribose-1-phosphate  (cytosol)
   Genes: k141_161_36099_36797 or k141_215_21885_23042

9. purine-nucleoside:phosphate ribosyltransferase (rxn01684_c0), EC 2.4.2.1
   Phosphate + Nebularine <=> Ribose 1-phosphate + Purine  (cytosol)
   Genes: k141_161_36099_36797

10. N-Ribosylnicotinamide:orthophosphate ribosyltransferase (rxn01646_c0), EC 2.4.2.1
   Phosphate + N-Ribosylnicotinamide => H+ + Ribose 1-phosphate + Nicotinamide  (cytosol)
   Genes: k141_161_36099_36797

11. Nicotinate D-ribonucleoside:orthophosphate ribosyltransferase (rxn01647_c0), EC 2.4.2.1
   Phosphate + Nicotinate D-ribonucleoside => H+ + Ribose 1-phosphate + Niacin  (cytosol)
   Genes: k141_161_36099_36797

12. Xanthosine:orthophosphate ribosyltransferase (rxn01649_c0), EC 2.4.2.1
   Phosphate + Xanthosine => Ribose 1-phosphate + XAN  (cytosol)
   Genes: k141_161_36099_36797

Genes: k141_203_27699_27190, k141_161_36099_36797, k141_215_21885_23042